Galactose metabolism in Staphylococcus aureus subsp aureus 21196
Subsystem of AGORA2 Staphylococcus aureus subsp aureus 21196, a genome-scale metabolic model of Staphylococcus aureus subsp aureus 21196, version 2.01. It holds 9 reactions and 6 genes.

- H2O + Lactose 6-phosphate <-> 6-Phospho-D-galactose + D-glucose in the cytosol. 6-phospho-beta-galactosidase (EC 3.2.1.85), no gene assigned.
- H2O + Lactose 6-phosphate <-> 6-Phospho-D-galactose + beta D-glucose in the cytosol. 6-phospho-beta-galactosidase (EC 3.2.1.85), encoded by SA21196_RS12905.
- 6-Phospho-D-galactose <-> D-Tagatose 6-phosphate in the cytosol. galactose-6-phosphate isomerase (EC 5.3.1.26), no gene assigned.
- Galactitol 1-phosphate + NAD+ <-> H+ + NADH + D-Tagatose 6-phosphate in the cytosol. Galactitol-1-phosphate dehydrogenase (EC 1.1.1.251), encoded by SA21196_RS09820.
- ATP + D-Galactose -> ADP + D-galactopyranose 1-phosphate + H+ in the cytosol. Galactokinase (EC 2.7.1.6), no gene assigned.
- D-galactopyranose 1-phosphate + UDPglucose <-> D-Glucose 1-phosphate + UDP-D-galactose(2-) in the cytosol. UDPglucose-Hexose-1-Phosphate Uridylyltransferase (EC 2.7.7.12), no gene assigned.
- D-Glucose 1-phosphate + H+ + UTP <-> Diphosphate + UDPglucose in the cytosol. UTP-Glucose-1-Phosphate Uridylyltransferase (EC 2.7.7.9), encoded by SA21196_RS11695.
- UDPglucose <-> UDP-D-galactose(2-) in the cytosol. UDPglucose 4-Epimerase (EC 5.1.3.2), encoded by SA21196_RS06035 or SA21196_RS05870.
- D-Tagatose 1,6-biphosphate <-> Dihydroxyacetone phosphate + Glyceraldehyde 3-phosphate in the cytosol. Tagatose-bisphosphate aldolase (EC 4.1.2.40), encoded by SA21196_RS12920.

Genes: SA21196_RS12905, SA21196_RS11695, SA21196_RS09820, SA21196_RS12920, SA21196_RS06035, SA21196_RS05870